AGORA 1.03 Bacteroides stercoris ATCC 43183: Exchange/demand reaction
Organism: Bacteroides stercoris ATCC 43183
120 reactions and 101 genes.

1. Demand for ATP, Cytosolic
   ATP + Water → ADP + proton + hydrogenphosphate  (cytosol)

2. DNA replication
   → DNA replication  (cytosol)
   Genes: (449673.7.peg.1041 and 449673.7.peg.1267 and 449673.7.peg.1272 and 449673.7.peg.1281 and 449673.7.peg.1372 and 449673.7.peg.1374 and 449673.7.peg.1536 and 449673.7.peg.1862 and 449673.7.peg.1986 and 449673.7.peg.2220 and 449673.7.peg.2279 and 449673.7.peg.2455 and 449673.7.peg.2659 and 449673.7.peg.2847 and 449673.7.peg.3000 and 449673.7.peg.323 and 449673.7.peg.353 and 449673.7.peg.862 and 449673.7.peg.924) or (449673.7.peg.1041 and 449673.7.peg.1267 and 449673.7.peg.1272 and 449673.7.peg.1281 and 449673.7.peg.1536 and 449673.7.peg.1862 and 449673.7.peg.1986 and 449673.7.peg.2220 and 449673.7.peg.2279 and 449673.7.peg.2455 and 449673.7.peg.2847 and 449673.7.peg.3000 and 449673.7.peg.323 and 449673.7.peg.3256 and 449673.7.peg.353 and 449673.7.peg.862)

3. Protein biosynthesis
   → Protein biosynthesis  (cytosol)
   Genes: 449673.7.peg.1010 and 449673.7.peg.1201 and 449673.7.peg.1250 and 449673.7.peg.1299 and 449673.7.peg.1300 and 449673.7.peg.1323 and 449673.7.peg.1452 and 449673.7.peg.1641 and 449673.7.peg.1643 and 449673.7.peg.1644 and 449673.7.peg.1863 and 449673.7.peg.1943 and 449673.7.peg.1963 and 449673.7.peg.2024 and 449673.7.peg.2084 and 449673.7.peg.2161 and 449673.7.peg.218 and 449673.7.peg.2221 and 449673.7.peg.2355 and 449673.7.peg.2400 and 449673.7.peg.2402 and 449673.7.peg.2403 and 449673.7.peg.2404 and 449673.7.peg.2405 and 449673.7.peg.2409 and 449673.7.peg.2410 and 449673.7.peg.2411 and 449673.7.peg.2412 and 449673.7.peg.2413 and 449673.7.peg.2414 and 449673.7.peg.2415 and 449673.7.peg.2416 and 449673.7.peg.2417 and 449673.7.peg.2418 and 449673.7.peg.2419 and 449673.7.peg.2420 and 449673.7.peg.2421 and 449673.7.peg.2422 and 449673.7.peg.2423 and 449673.7.peg.2424 and 449673.7.peg.2425 and 449673.7.peg.2426 and 449673.7.peg.2427 and 449673.7.peg.2428 and 449673.7.peg.2429 and 449673.7.peg.2431 and 449673.7.peg.2432 and 449673.7.peg.2436 and 449673.7.peg.2437 and 449673.7.peg.2438 and 449673.7.peg.2445 and 449673.7.peg.2450 and 449673.7.peg.2829 and 449673.7.peg.2863 and 449673.7.peg.2864 and 449673.7.peg.2865 and 449673.7.peg.2974 and 449673.7.peg.3083 and 449673.7.peg.3135 and 449673.7.peg.3136 and 449673.7.peg.3137 and 449673.7.peg.3230 and 449673.7.peg.3375 and 449673.7.peg.3376 and 449673.7.peg.3377 and 449673.7.peg.3380 and 449673.7.peg.3389 and 449673.7.peg.3410 and 449673.7.peg.382 and 449673.7.peg.525 and 449673.7.peg.683 and 449673.7.peg.718

4. RNA transcription
   → RNA transcription  (cytosol)
   Genes: 449673.7.peg.1271 and 449673.7.peg.2027 and 449673.7.peg.2166 and 449673.7.peg.2196 and 449673.7.peg.2401 and 449673.7.peg.2434 and 449673.7.peg.2435 and 449673.7.peg.2739 and 449673.7.peg.836

Boundary reactions, cytosol, leaves the system: 4-Hydroxy-benzyl alcohol; S-Adenosyl-4-methylthio-2-oxobutanoate; Biotin; 5-Deoxyadenosine; KDO(2)-lipid IV(A) with laurate; Protoheme; teichuronic acid (GlcA + GalNac, 45 repeating unit).

Boundary reactions, cytosol, both ways: 4,5-dihydroxy-2,3-pentanedione; Produced biomass; 5,6-Dimethylbenzimidazole; Sulfur.

Boundary reactions, extracellular space, both ways: (S)-propane-1,2-diol; 2-Oxobutanoate; Tyr-194 of apo-glycogenin protein (primer for glycogen synthesis); acetate; N-acetyl-D-glucosamine; Adenosine; Adenosylcobalamin; Amylopectin, 900 repeat units; amylose (n=300 repeat units, alpha-1,4-glc); L-argininium(1+); L-asparagine; Biotin; calcium(2+); Cob(I)alamin; Cob(II)alamin; Cadmium; N,N-diacetylchitobiose; Citrate; Chloride; carbon dioxide; Co2+; chromate; Cu2+; Cytidine; 2-deoxyadenosine; Deoxycytidine; laurate; Deoxyguanosine; Deoxyinosine; Deoxyuridine; Fe2+; Fe3+; Formate; D-Fructose; galactitol; D-Galacturonate; D-Glucosamine; glycolaldehyde; D-glucose; D-glucuronate; Glycine; Glycerol 3-phosphate; glycogen, structure 2 (glycogenin-1,6-{7[1,4-Glc], 4[1,4-Glc]}); glycogen, structure 4 (glycogenin-1,6-{2[1,4-Glc], [1,4-Glc]}); glycogen, structure 5 (glycogenin-2[1,4-Glc]); Glycyl-L-methionine; Guanosine; proton; Hydrogen; Water; Hexadecanoate (n-C16:0); Hg2+; Indole; Inosine; Chicory inulin, 30 monosaccharide units (29 fru, 1 glc) on average; Isobutyrate, 2-Methylpropanoate; Isocaproate; Isovalerate, 3-Methylbutanoate; potassium; Kestopentaose (4 fru, 1 glc inulin-type fructo-oligosaccharide); (R)-lactate; Lactose; L-leucine; L-lysinium(1+); Maltose; maltotriose; D-Mannose; mannotriose (beta-1,4); methanol; L-methionine; magnesium; Mn2+; Sodium; Nicotinate; Ammonium; O2; octadecanoate (n-C18:0); phenylacetate; Lead; pectins; L-phenylalanine; Protoheme; hydrogenphosphate; propionate; Diphosphate; Putrescine; L-Rhamnose; L-serine; sulfate; Spermidine; starch, structure 1 (1,6-{7[1,4-Glc], 4[1,4-Glc]}); starch, structure 2 (1,6-{2[1,4-Glc], [1,4-Glc]}); Stachyose; Succinate; Sucrose; L-threonine; Thymidine; L-tryptophan; tetradecanoate (n-C14:0); Urea; Uridine; L-valine; Xanthine; aldehydo-D-xylose; Zinc.

Genes: 449673.7.peg.1041, 449673.7.peg.1267, 449673.7.peg.1272, 449673.7.peg.1281, 449673.7.peg.1372, 449673.7.peg.1374, 449673.7.peg.1536, 449673.7.peg.1862, 449673.7.peg.1986, 449673.7.peg.2220, 449673.7.peg.2279, 449673.7.peg.2455, 449673.7.peg.2659, 449673.7.peg.2847, 449673.7.peg.3000, 449673.7.peg.323, 449673.7.peg.353, 449673.7.peg.862, 449673.7.peg.924, 449673.7.peg.3256, 449673.7.peg.1010, 449673.7.peg.1201, 449673.7.peg.1250, 449673.7.peg.1299, 449673.7.peg.1300, 449673.7.peg.1323, 449673.7.peg.1452, 449673.7.peg.1641, 449673.7.peg.1643, 449673.7.peg.1644, 449673.7.peg.1863, 449673.7.peg.1943, 449673.7.peg.1963, 449673.7.peg.2024, 449673.7.peg.2084, 449673.7.peg.2161, 449673.7.peg.218, 449673.7.peg.2221, 449673.7.peg.2355, 449673.7.peg.2400, 449673.7.peg.2402, 449673.7.peg.2403, 449673.7.peg.2404, 449673.7.peg.2405, 449673.7.peg.2409, 449673.7.peg.2410, 449673.7.peg.2411, 449673.7.peg.2412, 449673.7.peg.2413, 449673.7.peg.2414, 449673.7.peg.2415, 449673.7.peg.2416, 449673.7.peg.2417, 449673.7.peg.2418, 449673.7.peg.2419, 449673.7.peg.2420, 449673.7.peg.2421, 449673.7.peg.2422, 449673.7.peg.2423, 449673.7.peg.2424, 449673.7.peg.2425, 449673.7.peg.2426, 449673.7.peg.2427, 449673.7.peg.2428, 449673.7.peg.2429, 449673.7.peg.2431, 449673.7.peg.2432, 449673.7.peg.2436, 449673.7.peg.2437, 449673.7.peg.2438, 449673.7.peg.2445, 449673.7.peg.2450, 449673.7.peg.2829, 449673.7.peg.2863, 449673.7.peg.2864, 449673.7.peg.2865, 449673.7.peg.2974, 449673.7.peg.3083, 449673.7.peg.3135, 449673.7.peg.3136, 449673.7.peg.3137, 449673.7.peg.3230, 449673.7.peg.3375, 449673.7.peg.3376, 449673.7.peg.3377, 449673.7.peg.3380, 449673.7.peg.3389, 449673.7.peg.3410, 449673.7.peg.382, 449673.7.peg.525, 449673.7.peg.683, 449673.7.peg.718, 449673.7.peg.1271, 449673.7.peg.2027, 449673.7.peg.2166, 449673.7.peg.2196, 449673.7.peg.2401, 449673.7.peg.2434, 449673.7.peg.2435, 449673.7.peg.2739, 449673.7.peg.836